One subsystem of blankName (kaist-sbml/BtaSBML2964), a genome-scale metabolic model of Homo sapiens: 4054 reactions and 568 genes (part 5 of 19).

694. MAR06300
   arginine [mitochondria] + lysine [cytosol] + H+ [inner mitochondria] => arginine [cytosol] + H+ [mitochondria] + lysine [mitochondria]
   Genes: SLC25A2
   Evidence: PMID 14598172

695. MAR06308
   arginine [cytosol] + ornithine [mitochondria] + H+ [inner mitochondria] => arginine [mitochondria] + H+ [mitochondria] + ornithine [cytosol]
   Genes: SLC25A15 or SLC25A2
   Evidence: PMID 14598172

696. MAR06307
   arginine [mitochondria] + ornithine [cytosol] + H+ [inner mitochondria] => arginine [cytosol] + H+ [mitochondria] + ornithine [mitochondria]
   Genes: SLC25A15 or SLC25A2
   Evidence: PMID 14598172

697. MAR06310
   arginine [cytosol] + histidine [mitochondria] + H+ [inner mitochondria] => arginine [mitochondria] + H+ [mitochondria] + histidine [cytosol]
   Genes: SLC25A2
   Evidence: PMID 14598172

698. MAR06309
   arginine [mitochondria] + H+ [cytosol] + histidine [cytosol] => arginine [cytosol] + H+ [mitochondria] + histidine [mitochondria]
   Genes: SLC25A2
   Evidence: PMID 14598172

699. MAR06312
   arginine [cytosol] + citrulline [mitochondria] + H+ [inner mitochondria] => arginine [mitochondria] + citrulline [cytosol] + H+ [mitochondria]
   Genes: SLC25A2
   Evidence: PMID 14598172

700. MAR06311
   arginine [mitochondria] + citrulline [cytosol] + H+ [cytosol] => arginine [cytosol] + citrulline [mitochondria] + H+ [mitochondria]
   Genes: SLC25A2
   Evidence: PMID 14598172

701. MAR06323
   arginine [cytosol] + H+ [inner mitochondria] => arginine [mitochondria] + H+ [mitochondria]
   Genes: SLC25A15 or SLC25A2
   Evidence: PMID 14598172, 18406340

702. MAR06324
   arginine [mitochondria] + H+ [cytosol] => arginine [cytosol] + H+ [mitochondria]
   Genes: SLC25A15 or SLC25A2
   Evidence: PMID 14598172, 8132483

703. Arginine Mitochondrial Transport via Ornithine Carrier, EC 4.3.2.1
   arginine [cytosol] + H+ [mitochondria] <=> arginine [mitochondria] + H+ [cytosol]
   Genes: SLC25A15 or SLC25A2
   Evidence: PMID 14598172

704. Transport of Glutamine by Y+Lat1 Or Y+Lat2 with Symporter of H
   arginine [cytosol] + glutamine [extracellular] + H+ [extracellular] => arginine [extracellular] + glutamine [cytosol] + H+ [cytosol]
   Genes: SLC7A6 and SLC3A2
   Evidence: PMID 11546643, 18195088

705. MAR09592
   arginine [extracellular] + chloride [extracellular] + 2 Na+ [extracellular] => arginine [cytosol] + chloride [cytosol] + 2 Na+ [cytosol]
   Genes: SLC6A9 or SLC6A14

706. Transport of L-Histidine by Y+Lat1 Or Y+Lat2 Transporters
   arginine [cytosol] + histidine [extracellular] + Na+ [extracellular] => arginine [extracellular] + histidine [cytosol] + Na+ [cytosol]
   Genes: SLC7A6 and SLC3A2
   Evidence: PMID 11546643, 18195088

707. Transport by Y+Lat-2 into Extracellular Space
   arginine [extracellular] + N1-acetylspermidine [cytosol] => arginine [cytosol] + N1-acetylspermidine [extracellular]
   Genes: SLC7A6 and SLC3A2
   Evidence: PMID 18660501

708. Transport of Histidine by Y+Lat1 Or Y+Lat2 with Symporter of H
   arginine [cytosol] + H+ [extracellular] + histidine [extracellular] => arginine [extracellular] + H+ [cytosol] + histidine [cytosol]
   Genes: SLC7A6 and SLC3A2
   Evidence: PMID 11546643, 18195088

709. MAR05070
   histidine [cytosol] <=> histidine [extracellular]
   Genes: SLC7A2 or SLC7A5 or SLC36A1 or SLC7A1 or SLC43A1 or SLC7A3 or SLC43A2
   Evidence: PMID 14770310, 11004451, 15465786, 16082501, 17466261, 7718542, 10049700, 10072483, 10391915, 10574970, 11311135, 11389679, 11557028, 11564694, 11742812, 11827462, 12117417, 12824232, 14574404, 7690540, 9751058, 9759917, 12883891, 16288981, 1904693, 4424190, 6432599, 9868191

710. MAR05333
   histidine [extracellular] + Na+ [extracellular] => histidine [cytosol] + Na+ [cytosol]
   Genes: SLC38A2 or SLC38A4 or SLC6A14
   Evidence: PMID 10823827, 12845534

711. MAR05580
   histidine [cytosol] + lysine [extracellular] <=> histidine [extracellular] + lysine [cytosol]
   Genes: SLC7A6 or SLC7A5
   Evidence: PMID 14770309, 14770310

712. MAR05335
   H+ [cytosol] + histidine [extracellular] + 2 Na+ [extracellular] => H+ [extracellular] + histidine [cytosol] + 2 Na+ [cytosol]
   Genes: SLC38A3

713. MAR05585
   histidine [cytosol] + ornithine [extracellular] <=> histidine [extracellular] + ornithine [cytosol]
   Genes: SLC7A6 or SLC7A5
   Evidence: PMID 14770309, 14770310

714. MAR05586
   citrulline [cytosol] + histidine [extracellular] <=> citrulline [extracellular] + histidine [cytosol]
   Genes: SLC7A6 or SLC7A5
   Evidence: PMID 14770309, 14770310

715. MAR04849
   citrulline [cytosol] <=> citrulline [extracellular]
   Genes: SLC7A2
   Evidence: PMID 14770310, 11004451, 15465786, 16082501, 17466261, 7718542, 10049700, 10072483, 10391915, 10574970, 11311135, 11389679, 11557028, 11564694, 11742812, 11827462, 12117417, 12824232, 14574404, 7690540, 9751058, 9759917, 12883891, 16288981, 1904693, 4424190, 6432599, 9868191

716. MAR04995
   citrulline [extracellular] + H+ [extracellular] + ornithine [cytosol] => citrulline [cytosol] + H+ [cytosol] + ornithine [extracellular]
   Evidence: PMID 14770309, 14770310

717. MAR05581
   citrulline [cytosol] + lysine [extracellular] <=> citrulline [extracellular] + lysine [cytosol]
   Genes: SLC7A6 or SLC7A5
   Evidence: PMID 14770309, 14770310

718. MAR05971
   citrulline [extracellular] + glycine [cytosol] => citrulline [cytosol] + glycine [extracellular]
   Genes: SLC7A9 and SLC7A6 and SLC3A1
   Evidence: PMID 14770309, 14770310

719. MAR05831
   citrulline [cytosol] + glycine [extracellular] + Na+ [extracellular] => citrulline [extracellular] + glycine [cytosol] + Na+ [cytosol]
   Genes: SLC7A6
   Evidence: PMID 14770309, 14770310

720. MAR05973
   citrulline [extracellular] + glutamine [cytosol] => citrulline [cytosol] + glutamine [extracellular]
   Genes: SLC7A9 and SLC7A6 and SLC3A1
   Evidence: PMID 14770309, 14770310

721. MAR05841
   citrulline [cytosol] + glutamine [extracellular] + Na+ [extracellular] => citrulline [extracellular] + glutamine [cytosol] + Na+ [cytosol]
   Genes: SLC7A6
   Evidence: PMID 14770309, 14770310

722. MAR05974
   citrulline [extracellular] + serine [cytosol] => citrulline [cytosol] + serine [extracellular]
   Genes: SLC7A9 and SLC7A6 and SLC3A1
   Evidence: PMID 14770309, 14770310

723. MAR05846
   citrulline [cytosol] + Na+ [extracellular] + serine [extracellular] => citrulline [extracellular] + Na+ [cytosol] + serine [cytosol]
   Genes: SLC7A6
   Evidence: PMID 14770309, 14770310

724. MAR05975
   citrulline [extracellular] + methionine [cytosol] => citrulline [cytosol] + methionine [extracellular]
   Genes: SLC7A9 and SLC7A6 and SLC3A1
   Evidence: PMID 14770309, 14770310

725. MAR05851
   citrulline [cytosol] + methionine [extracellular] + Na+ [extracellular] => citrulline [extracellular] + methionine [cytosol] + Na+ [cytosol]
   Genes: SLC7A6
   Evidence: PMID 14770309, 14770310

726. MAR05976
   citrulline [extracellular] + tryptophan [cytosol] => citrulline [cytosol] + tryptophan [extracellular]
   Genes: SLC7A9 and SLC7A6 and SLC3A1
   Evidence: PMID 14770309, 14770310

727. MAR05856
   citrulline [cytosol] + Na+ [extracellular] + tryptophan [extracellular] => citrulline [extracellular] + Na+ [cytosol] + tryptophan [cytosol]
   Genes: SLC7A6
   Evidence: PMID 14770309, 14770310

728. MAR05977
   citrulline [extracellular] + phenylalanine [cytosol] => citrulline [cytosol] + phenylalanine [extracellular]
   Genes: SLC7A9 and SLC7A6 and SLC3A1
   Evidence: PMID 14770309, 14770310

729. MAR05861
   citrulline [cytosol] + Na+ [extracellular] + phenylalanine [extracellular] => citrulline [extracellular] + Na+ [cytosol] + phenylalanine [cytosol]
   Genes: SLC7A6
   Evidence: PMID 14770309, 14770310

730. MAR05978
   citrulline [extracellular] + tyrosine [cytosol] => citrulline [cytosol] + tyrosine [extracellular]
   Genes: SLC7A9 and SLC7A6 and SLC3A1
   Evidence: PMID 14770309, 14770310

731. MAR05866
   citrulline [cytosol] + Na+ [extracellular] + tyrosine [extracellular] => citrulline [extracellular] + Na+ [cytosol] + tyrosine [cytosol]
   Genes: SLC7A6
   Evidence: PMID 14770309, 14770310

732. MAR05979
   citrulline [extracellular] + cysteine [cytosol] => citrulline [cytosol] + cysteine [extracellular]
   Genes: SLC7A9 and SLC7A6 and SLC3A1
   Evidence: PMID 14770309, 14770310

733. MAR05871
   citrulline [cytosol] + cysteine [extracellular] + Na+ [extracellular] => citrulline [extracellular] + cysteine [cytosol] + Na+ [cytosol]
   Genes: SLC7A6
   Evidence: PMID 14770309, 14770310

734. MAR05980
   citrulline [extracellular] + leucine [cytosol] => citrulline [cytosol] + leucine [extracellular]
   Genes: SLC7A9 and SLC7A6 and SLC3A1
   Evidence: PMID 14770309, 14770310

735. MAR05876
   citrulline [cytosol] + leucine [extracellular] + Na+ [extracellular] => citrulline [extracellular] + leucine [cytosol] + Na+ [cytosol]
   Genes: SLC7A6
   Evidence: PMID 14770309, 14770310

736. MAR05981
   citrulline [extracellular] + proline [cytosol] => citrulline [cytosol] + proline [extracellular]
   Genes: SLC7A9 and SLC7A6 and SLC3A1
   Evidence: PMID 14770309, 14770310

737. MAR05881
   citrulline [cytosol] + Na+ [extracellular] + proline [extracellular] => citrulline [extracellular] + Na+ [cytosol] + proline [cytosol]
   Genes: SLC7A6
   Evidence: PMID 14770309, 14770310

738. MAR05982
   asparagine [cytosol] + citrulline [extracellular] => asparagine [extracellular] + citrulline [cytosol]
   Genes: SLC7A9 and SLC7A6 and SLC3A1
   Evidence: PMID 14770309, 14770310

739. MAR05088
   asparagine [extracellular] => asparagine [cytosol]
   Genes: SLC7A2 or SLC7A5 or SLC36A1 or SLC7A1 or SLC43A1 or SLC7A3 or SLC43A2
   Evidence: PMID 12930836, 16288981, 911815, 10049700, 10574970, 11389679, 11557028, 11564694, 12824232, 14574404

740. MAR05468
   asparagine [cytosol] + glycine [extracellular] <=> asparagine [extracellular] + glycine [cytosol]
   Genes: SLC7A5
   Evidence: PMID 14770309, 14770310

741. MAR05311
   asparagine [extracellular] + Na+ [extracellular] => asparagine [cytosol] + Na+ [cytosol]
   Genes: SLC6A15 or SLC38A1 or SLC38A2 or SLC38A4 or SLC6A14
   Evidence: PMID 12845534, 10823827, 11452978, 15632147

742. MAR05495
   asparagine [cytosol] + glutamine [extracellular] <=> asparagine [extracellular] + glutamine [cytosol]
   Genes: SLC7A5
   Evidence: PMID 14770309, 14770310

743. MAR05313
   asparagine [extracellular] + H+ [cytosol] + 2 Na+ [extracellular] => asparagine [cytosol] + H+ [extracellular] + 2 Na+ [cytosol]
   Genes: SLC38A5 or SLC38A3

744. MAR05507
   asparagine [cytosol] + serine [extracellular] <=> asparagine [extracellular] + serine [cytosol]
   Genes: SLC7A5
   Evidence: PMID 14770309, 14770310

745. MAR05518
   asparagine [cytosol] + methionine [extracellular] <=> asparagine [extracellular] + methionine [cytosol]
   Genes: SLC7A5
   Evidence: PMID 14770309, 14770310

746. MAR05528
   asparagine [cytosol] + tryptophan [extracellular] <=> asparagine [extracellular] + tryptophan [cytosol]
   Genes: SLC7A5 or ABCA1
   Evidence: PMID 14770309, 14770310

747. MAR05537
   asparagine [cytosol] + phenylalanine [extracellular] <=> asparagine [extracellular] + phenylalanine [cytosol]
   Genes: SLC7A5 or ABCA1
   Evidence: PMID 14770309, 14770310

748. MAR05545
   asparagine [cytosol] + tyrosine [extracellular] <=> asparagine [extracellular] + tyrosine [cytosol]
   Genes: SLC7A5
   Evidence: PMID 14770309, 14770310

749. MAR05552
   asparagine [cytosol] + cysteine [extracellular] <=> asparagine [extracellular] + cysteine [cytosol]
   Genes: SLC7A5
   Evidence: PMID 14770309, 14770310

750. MAR05558
   asparagine [cytosol] + leucine [extracellular] <=> asparagine [extracellular] + leucine [cytosol]
   Genes: SLC7A5
   Evidence: PMID 14770309, 14770310

751. MAR05563
   asparagine [cytosol] + proline [extracellular] <=> asparagine [extracellular] + proline [cytosol]
   Genes: SLC7A5
   Evidence: PMID 14770309, 14770310

752. MAR05568
   asparagine [cytosol] + valine [extracellular] <=> asparagine [extracellular] + valine [cytosol]
   Genes: SLC7A5
   Evidence: PMID 14770309, 14770310

753. MAR05569
   asparagine [cytosol] + threonine [extracellular] <=> asparagine [extracellular] + threonine [cytosol]
   Genes: SLC7A5
   Evidence: PMID 14770309, 14770310

754. MAR05570
   asparagine [cytosol] + homoserine [extracellular] <=> asparagine [extracellular] + homoserine [cytosol]
   Genes: SLC7A5
   Evidence: PMID 14770309, 14770310

755. MAR05571
   asparagine [cytosol] + isoleucine [extracellular] <=> asparagine [extracellular] + isoleucine [cytosol]
   Genes: SLC7A5
   Evidence: PMID 14770309, 14770310

756. MAR05752
   asparagine [extracellular] + glycine [cytosol] + Na+ [extracellular] => asparagine [cytosol] + glycine [extracellular] + Na+ [cytosol]
   Genes: SLC7A6
   Evidence: PMID 14770309, 14770310

757. MAR05597
   asparagine [cytosol] + glycine [extracellular] + Na+ [extracellular] => asparagine [extracellular] + glycine [cytosol] + Na+ [cytosol]
   Genes: SLC7A6 or SLC7A5
   Evidence: PMID 14770309, 14770310

758. MAR05754
   asparagine [extracellular] + glutamine [cytosol] + Na+ [extracellular] => asparagine [cytosol] + glutamine [extracellular] + Na+ [cytosol]
   Genes: SLC7A6 or SLC1A5
   Evidence: PMID 14770309, 14770310

759. MAR05627
   asparagine [cytosol] + glutamine [extracellular] + Na+ [extracellular] => asparagine [extracellular] + glutamine [cytosol] + Na+ [cytosol]
   Genes: SLC7A6 or SLC1A5
   Evidence: PMID 14770309, 14770310

760. MAR05755
   asparagine [extracellular] + Na+ [extracellular] + serine [cytosol] => asparagine [cytosol] + Na+ [cytosol] + serine [extracellular]
   Genes: SLC7A6 or SLC1A5
   Evidence: PMID 14770309, 14770310

761. MAR05642
   asparagine [cytosol] + Na+ [extracellular] + serine [extracellular] => asparagine [extracellular] + Na+ [cytosol] + serine [cytosol]
   Genes: SLC7A6 or SLC1A5
   Evidence: PMID 14770309, 14770310

762. MAR05756
   asparagine [extracellular] + methionine [cytosol] + Na+ [extracellular] => asparagine [cytosol] + methionine [extracellular] + Na+ [cytosol]
   Genes: SLC7A6
   Evidence: PMID 14770309, 14770310

763. MAR05657
   asparagine [cytosol] + methionine [extracellular] + Na+ [extracellular] => asparagine [extracellular] + methionine [cytosol] + Na+ [cytosol]
   Genes: SLC7A6 or SLC7A5
   Evidence: PMID 14770309, 14770310

764. MAR05757
   asparagine [extracellular] + Na+ [extracellular] + tryptophan [cytosol] => asparagine [cytosol] + Na+ [cytosol] + tryptophan [extracellular]
   Genes: SLC7A6
   Evidence: PMID 14770309, 14770310

765. MAR05672
   asparagine [cytosol] + Na+ [extracellular] + tryptophan [extracellular] => asparagine [extracellular] + Na+ [cytosol] + tryptophan [cytosol]
   Genes: SLC7A6 or SLC7A5
   Evidence: PMID 14770309, 14770310

766. MAR05758
   asparagine [extracellular] + Na+ [extracellular] + phenylalanine [cytosol] => asparagine [cytosol] + Na+ [cytosol] + phenylalanine [extracellular]
   Genes: SLC7A6
   Evidence: PMID 14770309, 14770310

767. MAR05687
   asparagine [cytosol] + Na+ [extracellular] + phenylalanine [extracellular] => asparagine [extracellular] + Na+ [cytosol] + phenylalanine [cytosol]
   Genes: SLC7A6
   Evidence: PMID 14770309, 14770310

768. MAR05759
   asparagine [extracellular] + Na+ [extracellular] + tyrosine [cytosol] => asparagine [cytosol] + Na+ [cytosol] + tyrosine [extracellular]
   Genes: SLC7A6
   Evidence: PMID 14770309, 14770310

769. MAR05702
   asparagine [cytosol] + Na+ [extracellular] + tyrosine [extracellular] => asparagine [extracellular] + Na+ [cytosol] + tyrosine [cytosol]
   Genes: SLC7A6
   Evidence: PMID 14770309, 14770310

770. MAR05760
   asparagine [extracellular] + cysteine [cytosol] + Na+ [extracellular] => asparagine [cytosol] + cysteine [extracellular] + Na+ [cytosol]
   Genes: SLC7A6 or SLC1A5
   Evidence: PMID 14770309, 14770310

771. MAR05717
   asparagine [cytosol] + cysteine [extracellular] + Na+ [extracellular] => asparagine [extracellular] + cysteine [cytosol] + Na+ [cytosol]
   Genes: SLC7A6 or SLC1A5 or SLC1A4
   Evidence: PMID 14770309, 14770310

772. MAR05761
   asparagine [extracellular] + leucine [cytosol] + Na+ [extracellular] => asparagine [cytosol] + leucine [extracellular] + Na+ [cytosol]
   Genes: SLC7A6
   Evidence: PMID 14770309, 14770310

773. MAR05732
   asparagine [cytosol] + leucine [extracellular] + Na+ [extracellular] => asparagine [extracellular] + leucine [cytosol] + Na+ [cytosol]
   Genes: SLC7A6
   Evidence: PMID 14770309, 14770310

774. MAR05762
   asparagine [extracellular] + Na+ [extracellular] + proline [cytosol] => asparagine [cytosol] + Na+ [cytosol] + proline [extracellular]
   Genes: SLC7A6
   Evidence: PMID 14770309, 14770310

775. MAR05747
   asparagine [cytosol] + Na+ [extracellular] + proline [extracellular] => asparagine [extracellular] + Na+ [cytosol] + proline [cytosol]
   Genes: SLC7A6
   Evidence: PMID 14770309, 14770310

776. MAR05763
   asparagine [extracellular] + Na+ [extracellular] + valine [cytosol] => asparagine [cytosol] + Na+ [cytosol] + valine [extracellular]
   Genes: SLC7A6
   Evidence: PMID 14770309, 14770310

777. MAR05778
   asparagine [cytosol] + Na+ [extracellular] + valine [extracellular] => asparagine [extracellular] + Na+ [cytosol] + valine [cytosol]
   Genes: SLC7A6
   Evidence: PMID 14770309, 14770310

778. MAR05764
   asparagine [extracellular] + Na+ [extracellular] + threonine [cytosol] => asparagine [cytosol] + Na+ [cytosol] + threonine [extracellular]
   Genes: SLC7A6 or SLC1A5
   Evidence: PMID 14770309, 14770310

779. MAR05793
   asparagine [cytosol] + Na+ [extracellular] + threonine [extracellular] => asparagine [extracellular] + Na+ [cytosol] + threonine [cytosol]
   Genes: SLC7A6 or SLC1A5
   Evidence: PMID 14770309, 14770310

780. MAR05765
   asparagine [extracellular] + homoserine [cytosol] + Na+ [extracellular] => asparagine [cytosol] + homoserine [extracellular] + Na+ [cytosol]
   Genes: SLC7A6
   Evidence: PMID 14770309, 14770310

781. MAR05808
   asparagine [cytosol] + homoserine [extracellular] + Na+ [extracellular] => asparagine [extracellular] + homoserine [cytosol] + Na+ [cytosol]
   Genes: SLC7A6
   Evidence: PMID 14770309, 14770310

782. MAR05766
   asparagine [extracellular] + isoleucine [cytosol] + Na+ [extracellular] => asparagine [cytosol] + isoleucine [extracellular] + Na+ [cytosol]
   Genes: SLC7A6
   Evidence: PMID 14770309, 14770310

783. MAR05823
   asparagine [cytosol] + isoleucine [extracellular] + Na+ [extracellular] => asparagine [extracellular] + isoleucine [cytosol] + Na+ [cytosol]
   Genes: SLC7A6
   Evidence: PMID 14770309, 14770310

784. MAR05882
   asparagine [extracellular] + lysine [cytosol] + Na+ [extracellular] => asparagine [cytosol] + lysine [extracellular] + Na+ [cytosol]
   Genes: SLC7A6
   Evidence: PMID 14770309, 14770310

785. MAR05918
   asparagine [cytosol] + lysine [extracellular] => asparagine [extracellular] + lysine [cytosol]
   Genes: SLC7A9 and SLC7A6 and SLC3A1
   Evidence: PMID 14770309, 14770310

786. MAR05884
   asparagine [extracellular] + Na+ [extracellular] + ornithine [cytosol] => asparagine [cytosol] + Na+ [cytosol] + ornithine [extracellular]
   Genes: SLC7A6
   Evidence: PMID 14770309, 14770310

787. MAR05950
   asparagine [cytosol] + ornithine [extracellular] => asparagine [extracellular] + ornithine [cytosol]
   Genes: SLC7A9 and SLC7A6 and SLC3A1
   Evidence: PMID 14770309, 14770310

788. MAR05885
   asparagine [extracellular] + histidine [cytosol] + Na+ [extracellular] => asparagine [cytosol] + histidine [extracellular] + Na+ [cytosol]
   Genes: SLC7A6
   Evidence: PMID 14770309, 14770310

789. MAR05966
   asparagine [cytosol] + histidine [extracellular] => asparagine [extracellular] + histidine [cytosol]
   Genes: SLC7A9 and SLC7A6 and SLC3A1
   Evidence: PMID 14770309, 14770310

790. MAR05886
   asparagine [extracellular] + citrulline [cytosol] + Na+ [extracellular] => asparagine [cytosol] + citrulline [extracellular] + Na+ [cytosol]
   Genes: SLC7A6
   Evidence: PMID 14770309, 14770310

791. MAR05096
   asparagine [cytosol] => asparagine [mitochondria]
   Evidence: PMID 11452978

792. MAR05983
   citrulline [extracellular] + valine [cytosol] => citrulline [cytosol] + valine [extracellular]
   Genes: SLC7A9 and SLC7A6 and SLC3A1
   Evidence: PMID 14770309, 14770310

793. MAR05891
   citrulline [cytosol] + Na+ [extracellular] + valine [extracellular] => citrulline [extracellular] + Na+ [cytosol] + valine [cytosol]
   Genes: SLC7A6
   Evidence: PMID 14770309, 14770310

794. MAR05984
   citrulline [extracellular] + threonine [cytosol] => citrulline [cytosol] + threonine [extracellular]
   Genes: SLC7A9 and SLC7A6 and SLC3A1
   Evidence: PMID 14770309, 14770310

795. MAR05896
   citrulline [cytosol] + Na+ [extracellular] + threonine [extracellular] => citrulline [extracellular] + Na+ [cytosol] + threonine [cytosol]
   Genes: SLC7A6
   Evidence: PMID 14770309, 14770310

796. MAR05985
   citrulline [extracellular] + homoserine [cytosol] => citrulline [cytosol] + homoserine [extracellular]
   Genes: SLC7A9 and SLC7A6 and SLC3A1
   Evidence: PMID 14770309, 14770310

797. MAR05901
   citrulline [cytosol] + homoserine [extracellular] + Na+ [extracellular] => citrulline [extracellular] + homoserine [cytosol] + Na+ [cytosol]
   Genes: SLC7A6
   Evidence: PMID 14770309, 14770310

798. MAR05986
   citrulline [extracellular] + isoleucine [cytosol] => citrulline [cytosol] + isoleucine [extracellular]
   Genes: SLC7A9 and SLC7A6 and SLC3A1
   Evidence: PMID 14770309, 14770310

799. MAR05906
   citrulline [cytosol] + isoleucine [extracellular] + Na+ [extracellular] => citrulline [extracellular] + isoleucine [cytosol] + Na+ [cytosol]
   Genes: SLC7A6
   Evidence: PMID 14770309, 14770310

800. Amino Acid-Polyamine-Organocation (Apc) Tcdb:2.A.3.8.15
   citrulline [cytosol] + ornithine [extracellular] <=> citrulline [extracellular] + ornithine [cytosol]
   Genes: SLC7A9
   Evidence: PMID 14770309, 14770310

801. MAR05579
   lysine [cytosol] + ornithine [extracellular] <=> lysine [extracellular] + ornithine [cytosol]
   Genes: SLC7A6 or SLC7A5
   Evidence: PMID 14770309, 14770310

802. MAR05071
   lysine [extracellular] => lysine [cytosol]
   Genes: SLC7A2 or SLC38A4 or SLC7A1 or SLC7A3
   Evidence: PMID 17466261, 7718542, 10049700, 10072483, 10391915, 10574970, 11004451, 11311135, 11389679, 11557028, 11564694, 11742812, 11827462, 12117417, 12824232, 14574404, 14770310, 7690540, 9751058, 9759917, 12883891, 16288981, 1904693, 4424190, 6432599, 9868191, 15465786, 16082501

803. MAR05827
   glycine [extracellular] + lysine [cytosol] + Na+ [extracellular] => glycine [cytosol] + lysine [extracellular] + Na+ [cytosol]
   Genes: SLC7A6
   Evidence: PMID 14770309, 14770310

804. MAR05459
   glutamine [cytosol] + glycine [extracellular] <=> glutamine [extracellular] + glycine [cytosol]
   Genes: SLC7A5
   Evidence: PMID 14770309, 14770310

805. MAR05078
   glutamine [cytosol] <=> glutamine [extracellular]
   Genes: SLC7A2 or SLC7A5 or SLC36A1 or SLC7A1 or SLC43A1 or SLC7A3 or SLC43A2
   Evidence: PMID 12930836, 16288981, 911815, 10049700, 10574970, 11389679, 11557028, 11564694, 12824232, 14574404

806. MAR05308
   glutamine [extracellular] + Na+ [extracellular] => glutamine [cytosol] + Na+ [cytosol]
   Genes: SLC6A15 or SLC1A5 or SLC38A1 or SLC38A2 or SLC38A4 or SLC6A19 or SLC6A14
   Evidence: PMID 12845534, 10823827, 11452978, 15632147

807. MAR05487
   glutamine [cytosol] + serine [extracellular] <=> glutamine [extracellular] + serine [cytosol]
   Genes: SLC7A5 or SLC7A10 or SLC3A2
   Evidence: PMID 14770309, 14770310

808. MAR05310
   glutamine [extracellular] + H+ [cytosol] + 2 Na+ [extracellular] => glutamine [cytosol] + H+ [extracellular] + 2 Na+ [cytosol]
   Genes: SLC38A5 or SLC38A3

809. MAR05488
   glutamine [cytosol] + methionine [extracellular] <=> glutamine [extracellular] + methionine [cytosol]
   Genes: SLC7A5
   Evidence: PMID 14770309, 14770310

810. MAR05489
   glutamine [cytosol] + tryptophan [extracellular] <=> glutamine [extracellular] + tryptophan [cytosol]
   Genes: SLC7A5
   Evidence: PMID 14770309, 14770310

811. MAR05490
   glutamine [cytosol] + phenylalanine [extracellular] <=> glutamine [extracellular] + phenylalanine [cytosol]
   Genes: SLC7A5
   Evidence: PMID 14770309, 14770310

812. MAR05491
   glutamine [cytosol] + tyrosine [extracellular] <=> glutamine [extracellular] + tyrosine [cytosol]
   Genes: SLC7A5
   Evidence: PMID 14770309, 14770310

813. MAR05492
   cysteine [cytosol] + glutamine [extracellular] <=> cysteine [extracellular] + glutamine [cytosol]
   Genes: (SLC7A10 and SLC3A2) or (SLC7A5 and SLC3A2)
   Evidence: PMID 14770309, 14770310

814. MAR05084
   cysteine [extracellular] => cysteine [cytosol]
   Genes: SLC7A2 or SLC7A5 or SLC36A1 or SLC7A10 or SLC7A1 or SLC43A1 or SLC7A3 or SLC43A2
   Evidence: PMID 12930836, 16288981, 911815, 10049700, 10574970, 11389679, 11557028, 11564694, 12824232, 14574404

815. MAR05465
   cysteine [cytosol] + glycine [extracellular] <=> cysteine [extracellular] + glycine [cytosol]
   Genes: SLC7A5
   Evidence: PMID 14770309, 14770310

816. MAR05504
   cysteine [cytosol] + serine [extracellular] <=> cysteine [extracellular] + serine [cytosol]
   Genes: SLC7A5
   Evidence: PMID 14770309, 14770310

817. MAR05515
   cysteine [cytosol] + methionine [extracellular] <=> cysteine [extracellular] + methionine [cytosol]
   Genes: SLC7A5
   Evidence: PMID 14770309, 14770310

818. MAR05525
   cysteine [cytosol] + tryptophan [extracellular] <=> cysteine [extracellular] + tryptophan [cytosol]
   Genes: SLC7A5
   Evidence: PMID 14770309, 14770310

819. MAR05534
   cysteine [cytosol] + phenylalanine [extracellular] <=> cysteine [extracellular] + phenylalanine [cytosol]
   Genes: SLC7A5 or ABCA1
   Evidence: PMID 14770309, 14770310

820. MAR05542
   cysteine [cytosol] + tyrosine [extracellular] <=> cysteine [extracellular] + tyrosine [cytosol]
   Genes: SLC7A5
   Evidence: PMID 14770309, 14770310

821. MAR05550
   cysteine [extracellular] + leucine [cytosol] => cysteine [cytosol] + leucine [extracellular]
   Genes: SLC7A9 and SLC3A1
   Evidence: PMID 14770309, 14770310

822. MAR05551
   cysteine [cytosol] + proline [extracellular] <=> cysteine [extracellular] + proline [cytosol]
   Genes: SLC7A5
   Evidence: PMID 14770309, 14770310

823. MAR05553
   cysteine [cytosol] + valine [extracellular] <=> cysteine [extracellular] + valine [cytosol]
   Genes: SLC7A5
   Evidence: PMID 14770309, 14770310

824. MAR05554
   cysteine [cytosol] + threonine [extracellular] <=> cysteine [extracellular] + threonine [cytosol]
   Genes: SLC7A5
   Evidence: PMID 14770309, 14770310

825. MAR05555
   cysteine [cytosol] + homoserine [extracellular] <=> cysteine [extracellular] + homoserine [cytosol]
   Genes: SLC7A5
   Evidence: PMID 14770309, 14770310

826. MAR05556
   cysteine [cytosol] + isoleucine [extracellular] <=> cysteine [extracellular] + isoleucine [cytosol]
   Genes: SLC7A5
   Evidence: PMID 14770309, 14770310

827. MAR05707
   cysteine [extracellular] + glycine [cytosol] + Na+ [extracellular] => cysteine [cytosol] + glycine [extracellular] + Na+ [cytosol]
   Genes: SLC7A6
   Evidence: PMID 14770309, 14770310

828. MAR05594
   cysteine [cytosol] + glycine [extracellular] + Na+ [extracellular] => cysteine [extracellular] + glycine [cytosol] + Na+ [cytosol]
   Genes: SLC7A6 or SLC7A5
   Evidence: PMID 14770309, 14770310

829. MAR05709
   cysteine [extracellular] + glutamine [cytosol] + Na+ [extracellular] => cysteine [cytosol] + glutamine [extracellular] + Na+ [cytosol]
   Genes: SLC7A6 or SLC1A5 or SLC1A4
   Evidence: PMID 14770309, 14770310

830. MAR05624
   cysteine [cytosol] + glutamine [extracellular] + Na+ [extracellular] => cysteine [extracellular] + glutamine [cytosol] + Na+ [cytosol]
   Genes: SLC7A6 or SLC1A5
   Evidence: PMID 14770309, 14770310

831. MAR05710
   cysteine [extracellular] + Na+ [extracellular] + serine [cytosol] => cysteine [cytosol] + Na+ [cytosol] + serine [extracellular]
   Genes: SLC7A6 or SLC1A5 or SLC1A4
   Evidence: PMID 14770309, 14770310

832. MAR05639
   cysteine [cytosol] + Na+ [extracellular] + serine [extracellular] => cysteine [extracellular] + Na+ [cytosol] + serine [cytosol]
   Genes: SLC7A6 or SLC1A5 or SLC1A4
   Evidence: PMID 14770309, 14770310

833. MAR05711
   cysteine [extracellular] + methionine [cytosol] + Na+ [extracellular] => cysteine [cytosol] + methionine [extracellular] + Na+ [cytosol]
   Genes: SLC7A6
   Evidence: PMID 14770309, 14770310

834. MAR05654
   cysteine [cytosol] + methionine [extracellular] + Na+ [extracellular] => cysteine [extracellular] + methionine [cytosol] + Na+ [cytosol]
   Genes: SLC7A6 or SLC7A5
   Evidence: PMID 14770309, 14770310

835. MAR05712
   cysteine [extracellular] + Na+ [extracellular] + tryptophan [cytosol] => cysteine [cytosol] + Na+ [cytosol] + tryptophan [extracellular]
   Genes: SLC7A6
   Evidence: PMID 14770309, 14770310

836. MAR05669
   cysteine [cytosol] + Na+ [extracellular] + tryptophan [extracellular] => cysteine [extracellular] + Na+ [cytosol] + tryptophan [cytosol]
   Genes: SLC7A6 or SLC7A5
   Evidence: PMID 14770309, 14770310

837. MAR05713
   cysteine [extracellular] + Na+ [extracellular] + phenylalanine [cytosol] => cysteine [cytosol] + Na+ [cytosol] + phenylalanine [extracellular]
   Genes: SLC7A6
   Evidence: PMID 14770309, 14770310

838. MAR05684
   cysteine [cytosol] + Na+ [extracellular] + phenylalanine [extracellular] => cysteine [extracellular] + Na+ [cytosol] + phenylalanine [cytosol]
   Genes: SLC7A6
   Evidence: PMID 14770309, 14770310

839. MAR05714
   cysteine [extracellular] + Na+ [extracellular] + tyrosine [cytosol] => cysteine [cytosol] + Na+ [cytosol] + tyrosine [extracellular]
   Genes: SLC7A6
   Evidence: PMID 14770309, 14770310

840. MAR05699
   cysteine [cytosol] + Na+ [extracellular] + tyrosine [extracellular] => cysteine [extracellular] + Na+ [cytosol] + tyrosine [cytosol]
   Genes: SLC7A6
   Evidence: PMID 14770309, 14770310

841. MAR05715
   cysteine [extracellular] + leucine [cytosol] + Na+ [extracellular] => cysteine [cytosol] + leucine [extracellular] + Na+ [cytosol]
   Genes: SLC7A6
   Evidence: PMID 14770309, 14770310

842. MAR05730
   cysteine [cytosol] + leucine [extracellular] + Na+ [extracellular] => cysteine [extracellular] + leucine [cytosol] + Na+ [cytosol]
   Genes: SLC7A6
   Evidence: PMID 14770309, 14770310

843. MAR05716
   cysteine [extracellular] + Na+ [extracellular] + proline [cytosol] => cysteine [cytosol] + Na+ [cytosol] + proline [extracellular]
   Genes: SLC7A6
   Evidence: PMID 14770309, 14770310

844. MAR05745
   cysteine [cytosol] + Na+ [extracellular] + proline [extracellular] => cysteine [extracellular] + Na+ [cytosol] + proline [cytosol]
   Genes: SLC7A6
   Evidence: PMID 14770309, 14770310

845. MAR05718
   cysteine [extracellular] + Na+ [extracellular] + valine [cytosol] => cysteine [cytosol] + Na+ [cytosol] + valine [extracellular]
   Genes: SLC7A6
   Evidence: PMID 14770309, 14770310

846. MAR05775
   cysteine [cytosol] + Na+ [extracellular] + valine [extracellular] => cysteine [extracellular] + Na+ [cytosol] + valine [cytosol]
   Genes: SLC7A6
   Evidence: PMID 14770309, 14770310

847. MAR05719
   cysteine [extracellular] + Na+ [extracellular] + threonine [cytosol] => cysteine [cytosol] + Na+ [cytosol] + threonine [extracellular]
   Genes: SLC7A6 or SLC1A5 or SLC1A4 or SLC7A11
   Evidence: PMID 14770309, 14770310

848. MAR05790
   cysteine [cytosol] + Na+ [extracellular] + threonine [extracellular] => cysteine [extracellular] + Na+ [cytosol] + threonine [cytosol]
   Genes: SLC7A6 or SLC1A5 or SLC1A4
   Evidence: PMID 14770309, 14770310

849. MAR05720
   cysteine [extracellular] + homoserine [cytosol] + Na+ [extracellular] => cysteine [cytosol] + homoserine [extracellular] + Na+ [cytosol]
   Genes: SLC7A6
   Evidence: PMID 14770309, 14770310

850. MAR05805
   cysteine [cytosol] + homoserine [extracellular] + Na+ [extracellular] => cysteine [extracellular] + homoserine [cytosol] + Na+ [cytosol]
   Genes: SLC7A6
   Evidence: PMID 14770309, 14770310

851. MAR05721
   cysteine [extracellular] + isoleucine [cytosol] + Na+ [extracellular] => cysteine [cytosol] + isoleucine [extracellular] + Na+ [cytosol]
   Genes: SLC7A6
   Evidence: PMID 14770309, 14770310

852. MAR05820
   cysteine [cytosol] + isoleucine [extracellular] + Na+ [extracellular] => cysteine [extracellular] + isoleucine [cytosol] + Na+ [cytosol]
   Genes: SLC7A6
   Evidence: PMID 14770309, 14770310

853. MAR05867
   cysteine [extracellular] + lysine [cytosol] + Na+ [extracellular] => cysteine [cytosol] + lysine [extracellular] + Na+ [cytosol]
   Genes: SLC7A6
   Evidence: PMID 14770309, 14770310

854. MAR05915
   cysteine [cytosol] + lysine [extracellular] => cysteine [extracellular] + lysine [cytosol]
   Genes: SLC7A9 and SLC7A6 and SLC3A1
   Evidence: PMID 14770309, 14770310

855. MAR05869
   cysteine [extracellular] + Na+ [extracellular] + ornithine [cytosol] => cysteine [cytosol] + Na+ [cytosol] + ornithine [extracellular]
   Genes: SLC7A6
   Evidence: PMID 14770309, 14770310

856. MAR05947
   cysteine [cytosol] + ornithine [extracellular] => cysteine [extracellular] + ornithine [cytosol]
   Genes: SLC7A9 and SLC7A6 and SLC3A1
   Evidence: PMID 14770309, 14770310

857. MAR05870
   cysteine [extracellular] + histidine [cytosol] + Na+ [extracellular] => cysteine [cytosol] + histidine [extracellular] + Na+ [cytosol]
   Genes: SLC7A6
   Evidence: PMID 14770309, 14770310

858. MAR05963
   cysteine [cytosol] + histidine [extracellular] => cysteine [extracellular] + histidine [cytosol]
   Genes: SLC7A9 and SLC7A6 and SLC3A1
   Evidence: PMID 14770309, 14770310

859. MAR06377
   cysteine [extracellular] + Na+ [extracellular] => cysteine [cytosol] + Na+ [cytosol]
   Genes: SLC6A15 or SLC1A5 or SLC1A4 or SLC38A4 or SLC6A19 or SLC6A14
   Evidence: PMID 12845534, 10823827, 11452978, 15632147

860. MAR05121
   cysteine [cytosol] => cysteine [mitochondria]
   Evidence: PMID 911815, 12930836, 16288981

861. Transport of L-Cysteine with Symport of Sodium And Antiport of Proton by Snat5 Transporter
   cysteine [extracellular] + H+ [cytosol] + Na+ [extracellular] <=> cysteine [cytosol] + H+ [extracellular] + Na+ [cytosol]
   Genes: SLC38A5
   Evidence: PMID 12845534, 4652039, 18195088

862. MAR09599
   chloride [extracellular] + cysteine [extracellular] + 2 Na+ [extracellular] => chloride [cytosol] + cysteine [cytosol] + 2 Na+ [cytosol]
   Genes: SLC6A9 or SLC6A14

863. MAR05830
   glycine [extracellular] + histidine [cytosol] + Na+ [extracellular] => glycine [cytosol] + histidine [extracellular] + Na+ [cytosol]
   Genes: SLC7A6
   Evidence: PMID 14770309, 14770310

864. MAR05460
   glycine [cytosol] + serine [extracellular] <=> glycine [extracellular] + serine [cytosol]
   Genes: SLC7A5 or SLC7A10 or SLC3A2
   Evidence: PMID 14770309, 14770310

865. MAR05076
   glycine [extracellular] => glycine [cytosol]
   Genes: SLC7A2 or SLC7A5 or SLC36A1 or SLC7A10 or SLC7A1 or SLC43A1 or SLC7A3 or SLC43A2
   Evidence: PMID 12930836, 16288981, 911815, 10049700, 10574970, 11389679, 11557028, 11564694, 12824232, 14574404

866. MAR05461
   glycine [cytosol] + methionine [extracellular] <=> glycine [extracellular] + methionine [cytosol]
   Genes: SLC7A5
   Evidence: PMID 14770309, 14770310

867. MAR05320
   glycine [extracellular] + Na+ [extracellular] => glycine [cytosol] + Na+ [cytosol]
   Genes: SLC38A1 or SLC38A2 or SLC38A4 or SLC6A19 or SLC6A14
   Evidence: PMID 12845534, 10823827, 11452978, 15632147

868. MAR05462
   glycine [cytosol] + tryptophan [extracellular] <=> glycine [extracellular] + tryptophan [cytosol]
   Genes: SLC7A5
   Evidence: PMID 14770309, 14770310

869. MAR05463
   glycine [cytosol] + phenylalanine [extracellular] <=> glycine [extracellular] + phenylalanine [cytosol]
   Genes: SLC7A5
   Evidence: PMID 14770309, 14770310

870. MAR05464
   glycine [cytosol] + tyrosine [extracellular] <=> glycine [extracellular] + tyrosine [cytosol]
   Genes: SLC7A5
   Evidence: PMID 14770309, 14770310

871. MAR05466
   glycine [cytosol] + leucine [extracellular] <=> glycine [extracellular] + leucine [cytosol]
   Genes: SLC7A5
   Evidence: PMID 14770309, 14770310

872. MAR05467
   glycine [cytosol] + proline [extracellular] <=> glycine [extracellular] + proline [cytosol]
   Genes: SLC7A5
   Evidence: PMID 14770309, 14770310

873. MAR05469
   glycine [cytosol] + valine [extracellular] <=> glycine [extracellular] + valine [cytosol]
   Genes: SLC7A5
   Evidence: PMID 14770309, 14770310

874. MAR05470
   glycine [cytosol] + threonine [extracellular] <=> glycine [extracellular] + threonine [cytosol]
   Genes: SLC7A5 or SLC7A10 or SLC3A2
   Evidence: PMID 14770309, 14770310

Subsystem: Transport reactions